Oxidative Phosphorylation in Pseudomonas putida KT2440
Subsystem of 260223_iJN1463_updated_6 (AzizBenA/iJN1463_plastic_producer), a genome-scale metabolic model of Pseudomonas putida KT2440. It holds 21 reactions and 71 genes.
The model file names no subsystems; reactions are grouped by the subsystem or pathway that their identifiers have in BiGG, VMH, KEGG or MetaCyc, so a group may be only a fragment of its pathway.

1. Cytochrome oxidase bd (ubiquinol-8: 2 protons) (periplasm)
   2 H+ [cytosol] + 0.5 O2 [cytosol] + Ubiquinol-8 [cytosol] → H2O [cytosol] + 2 H+ [periplasm] + Ubiquinone-8 [cytosol]
   Genes: cioB and cioA

2. Cytochrome oxidase bo3 (ubiquinol-8: 4 protons) (periplasm)
   4 H+ [cytosol] + 0.5 O2 [cytosol] + Ubiquinol-8 [cytosol] → H2O [cytosol] + 4 H+ [periplasm] + Ubiquinone-8 [cytosol]
   Genes: cyoA and cyoB and cyoC and cyoD

3. Glycerol-3-phosphate dehydrogenase (ubiquinone-8)
   Glycerol 3-phosphate + Ubiquinone-8 → Dihydroxyacetone phosphate + Ubiquinol-8  (cytosol)
   Genes: glpD

4. Glucose dehydrogenase (ubiquinone-8 as acceptor) (periplasm)
   D-Glucose [periplasm] + H2O [periplasm] + Ubiquinone-8 [cytosol] → D-Gluconate [periplasm] + H+ [periplasm] + Ubiquinol-8 [cytosol]
   Genes: gcd

5. D-lactate dehydrogenase
   D-Lactate + Ubiquinone-8 → Pyruvate + Ubiquinol-8  (cytosol)
   Genes: dld2 or (glcD and glcE and glcF)

6. L-Lactate dehydrogenase (ubiquinone), EC 1.1.2.3
   L-Lactate + Ubiquinone-8 → Pyruvate + Ubiquinol-8  (cytosol)
   Genes: lldD

7. NADH dehydrogenase (ubiquinone-8 & 3 protons) (periplasm), EC 1.6.5.3
   4 H+ [cytosol] + NADH [cytosol] + Ubiquinone-8 [cytosol] → 3 H+ [periplasm] + NAD+ [cytosol] + Ubiquinol-8 [cytosol]
   Genes: nuoA and nuoB and nuoC and nuoE and nuoF and nuoG and nuoH and nuoI and nuoJ and nuoK and nuoL and nuoM and nuoN

8. NADH dehydrogenase (ubiquinone-8 )
   H+ + NADH + Ubiquinone-8 → NAD+ + Ubiquinol-8  (cytosol)
   Genes: ndh or PP_3720

9. NADPH Quinone Reductase (Ubiquinone-8)
   H+ + NADPH + Ubiquinone-8 → NADP+ + Ubiquinol-8  (cytosol)
   Genes: qor-II or qor-I or PP_3720

10. NAD transhydrogenase, EC 1.6.1.3, 1.6.1.2, 1.6.1.1
   NAD+ + NADPH → NADH + NADP+  (cytosol)
   Genes: (pntB and pntAA) or sthA

11. Nitrite Reductase (NADH), EC 1.7.1.4, 1.7.1.15
   5 H+ + 3 NADH + Nitrite → 2 H2O + 3 NAD+ + Ammonium  (cytosol)
   Genes: nirB and nirD

12. Polyphosphate kinase
   ATP + Diphosphate ⇌ ADP + Inorganic triphosphate  (cytosol)
   Genes: ppk

13. Polyphosphate kinase
   ATP + Phosphate ⇌ ADP + Diphosphate  (cytosol)
   Genes: ppk

14. Succinate dehyrdogenase
   FADH2 + Ubiquinone-8 ⇌ FAD + Ubiquinol-8  (cytosol)
   Genes: etfA and etfB and PP_4203

15. Succinate dehydrogenase (irreversible)
   Ubiquinone-8 + Succinate → Fumarate + Ubiquinol-8  (cytosol)
   Genes: sdhB and sdhA and sdhD and sdhC

16. NAD(P) transhydrogenase (periplasm), EC 1.6.1.1
   2 H+ [periplasm] + NADH [cytosol] + NADP+ [cytosol] → 2 H+ [cytosol] + NAD+ [cytosol] + NADPH [cytosol]
   Genes: (pntB and pntAA) or sthA

17. Thioredoxin reductase (NADPH), EC 1.8.1.9, 1.6.4.5
   H+ + NADPH + Oxidized thioredoxin → NADP+ + Reduced thioredoxin  (cytosol)
   Genes: (trxA and trxB and trxB) or trx or (trxB and trxC)

18. ATP synthase (four protons for one ATP) (periplasm), EC 3.6.3.14
   ADP [cytosol] + 4 H+ [periplasm] + Phosphate [cytosol] ⇌ ATP [cytosol] + H2O [cytosol] + 3 H+ [cytosol]
   Genes: atpF and atpE and atpB and atpC and atpD and atpG and atpA and atpH and atpI

19. Ubiquinol   cytochrome c reductase
   2 Ferricytochrome c [cytosol] + 2 H+ [cytosol] + Ubiquinol-8 [cytosol] → 2 Ferrocytochrome c [cytosol] + 2 H+ [periplasm] + Ubiquinone-8 [cytosol]
   Genes: petA and petB and petC

20. Cytochrome c oxidase aa3  2 protons1 electron    periplasm
   2 Ferrocytochrome c [cytosol] + 2 H+ [cytosol] + 0.5 O2 [cytosol] → 2 Ferricytochrome c [cytosol] + H2O [cytosol] + 2 H+ [periplasm]
   Genes: PP_0103 and ctaD and PP_0105 and PP_0106

21. Cytochrome c oxidase bb3  05 protons1 electron    periplasm
   2 Ferrocytochrome c [cytosol] + H+ [cytosol] + 0.5 O2 [cytosol] → 2 Ferricytochrome c [cytosol] + H2O [cytosol] + H+ [periplasm]
   Genes: (ccoN-I and ccoO-I and ccoQ-I and ccoP-I) or (ccoN-II and ccoO-II and ccoQ-II and ccoP-II)

Genes: petA, petB, petC, cioB, cioA, cyoA, cyoB, cyoC, cyoD, PP_0103, ctaD, PP_0105, PP_0106, ccoN-I, ccoO-I, ccoQ-I, ccoP-I, ccoN-II, ccoO-II, ccoQ-II, ccoP-II, glpD, gcd, dld2, glcD, glcE, glcF, lldD, nuoA, nuoB, nuoC, nuoE, nuoF, nuoG, nuoH, nuoI, nuoJ, nuoK, nuoL, nuoM, nuoN, ndh, PP_3720, qor-II, qor-I, pntB, pntAA, sthA, nirB, nirD, ppk, etfA, etfB, PP_4203, sdhB, sdhA, sdhD, sdhC, trxA, trxB, trx, trxC, atpF, atpE, atpB, atpC, atpD, atpG, atpA, atpH, atpI